Porphyrin and chlorophyll metabolism in Paenibacillus polymyxa (strain E681)
Subsystem of Path2Models BMID000000141863, a genome-scale metabolic model of Paenibacillus polymyxa (strain E681). It holds 47 reactions and 62 genes.
The model assigns no subsystems; reactions are grouped by the KEGG pathway of their KEGG reaction, so a group may be only a fragment of its pathway. Arrows are two-way because the pipeline did not curate directions.

reaction | equation | compartment | EC | gene rule | PMID
MNXR55622_i: protoheme IX farnesyltransferase | H2O + heme b + Farnesyl diphosphate <-> diphosphate(3-) + ferroheme o | intracellular | 2.5.1.- | PPE_03927 or MetaCyc_GH6J_3908_MONOMER | -
MNXR2936_i: R07412 | ferroheme o <-> heme a | intracellular | - | PPE_03915 | -
MNXR48752_i: L-glutamate:tRNA(Glu) ligase (AMP-forming) | ATP + L-glutamate + tRNA(Glu) <-> diphosphate(3-) + AMP + L-glutamyl-tRNA(Glu) | intracellular | 6.1.1.17, 6.1.1.24 | PPE_02012 or PPE_04303 or MetaCyc_GH6J_2006_MONOMER or MetaCyc_GH6J_4285_MONOMER | -
MNXR48203_i: L-glutamate-semialdehyde: NADP+ oxidoreductase(L-glutamyl-tRNA(Glu)-forming) | H(+) + NADPH + L-glutamyl-tRNA(Glu) <-> (S)-4-amino-5-oxopentanoic acid zwitterion + NADP(+) + tRNA(Glu) | intracellular | 1.2.1.70 | PPE_03682 or MetaCyc_GH6J_3666_MONOMER | -
MNXR2422_i: (S)-4-Amino-5-oxopentanoate 4,5-aminomutase | 5-aminolevulinate <-> (S)-4-amino-5-oxopentanoic acid zwitterion | intracellular | 5.4.3.8 | PPE_00730 or PPE_03676 or MetaCyc_GH6J_728_MONOMER or MetaCyc_GH6J_3660_MONOMER | -
MNXR55165_i: R05812 | H(+) + cobalt-precorrin-6A + NADPH <-> NADP(+) + cobalt-dihydro-precorrin 6 | intracellular | 1.3.1.54 | PPE_04546 | -
MNXR32809_i: precorrin-6Y:NADP+ oxidoreductase | H(+) + H(+) + precorrin-6A + NADPH <-> NADP(+) + precorrin-6B | intracellular | 1.3.1.54 | PPE_04546 | -
MNXR32100_i: S-Adenosyl-L-methionine:1-precorrin-6Y C5,15-methyltransferase (C-12-decarboxylating) | 2 H(+) + CO(2) + precorrin-8X(7-) + 2 S-adenosyl-L-homocysteine <-> 2 S-adenosyl-L-methionine + precorrin-6B | intracellular | 2.1.1.132 | PPE_04543 or MetaCyc_GH6J_4525_MONOMER | -
MNXR1273_i: coproporphyrinogen-III:S-adenosyl-L-methionine oxidoreductase(decarboxylating) | 2 CO(2) + 2 5'-deoxyadenosine + protoporphyrinogen(2-) + 2 L-methionine zwitterion <-> 2 S-adenosyl-L-methionine + coproporphyrinogen III(4-) | intracellular | 1.3.99.22 | PPE_02625 or PPE_03219 or MetaCyc_GH6J_2617_MONOMER or MetaCyc_GH6J_3205_MONOMER | -
MNXR32574_i: S-adenosyl-L-methionine:uroporphyrin-III C-methyltransferase | H(+) + 2 S-adenosyl-L-homocysteine + dihydrosirohydrochlorin <-> 2 S-adenosyl-L-methionine + uroporphyrinogen III(8-) | intracellular | 2.1.1.107 | PPE_03678 | -
MNXR59918_i: S-adenosyl-L-methionine:cobalt-factor-II C20-methyltransferase | H(+) + S-adenosyl-L-homocysteine + cobalt-factor III <-> S-adenosyl-L-methionine + cobalt-sirohydrochlorin | intracellular | 2.1.1.151 | PPE_04542 | -
MNXR30917_i: R05809 | S-adenosyl-L-homocysteine + cobalt-precorrin 4 <-> S-adenosyl-L-methionine + cobalt-precorrin 3 | intracellular | 2.1.1.131 | PPE_04548 | -
MNXR30918_i: cobalt-precorrin-4 methyltransferase | H(+) + S-adenosyl-L-homocysteine + cobalt-precorrin 5 <-> S-adenosyl-L-methionine + cobalt-precorrin 4 | intracellular | 2.1.1.133 | PPE_04541 | -
MNXR32098_i: S-adenosyl-L-methionine:precorrin-4 C20-methyltransferase | H(+) + precorrin-3A(7-) + S-adenosyl-L-homocysteine <-> S-adenosyl-L-methionine + dihydrosirohydrochlorin | intracellular | 2.1.1.130 | PPE_04542 | -
MNXR4114_i: S-adenosyl-L-methionine:precorrin-3B C17-methyltransferase | 2 H(+) + precorrin-4(8-) + S-adenosyl-L-homocysteine <-> precorrin-3B(7-) + S-adenosyl-L-methionine | intracellular | 2.1.1.131 | PPE_04548 | -
MNXR4113_i: S-adenosyl-L-methionine:precorrin-4 C11 methyltransferase | H(+) + precorrin-5(8-) + S-adenosyl-L-homocysteine <-> precorrin-4(8-) + S-adenosyl-L-methionine | intracellular | 2.1.1.133 | PPE_04541 or MetaCyc_GH6J_4523_MONOMER | -
MNXR60511_i: S-adenosyl-L-methionine:cobalt-precorrin-5B (C1)-methyltransferase | 2 H(+) + S-adenosyl-L-homocysteine + cobalt-precorrin-6A <-> S-adenosyl-L-methionine + Cobalt-precorrin 5B | intracellular | 2.1.1.195 | PPE_04544 | -
MNXR60510_i: cobalt-precorrin 5A acylhydrolase | H(+) + acetaldehyde + Cobalt-precorrin 5B <-> 2 H(+) + H2O + cobalt-precorrin 5 | intracellular | 3.7.1.12 | PPE_04540 | -
MNXR32398_i: S-Adenosyl-L-methionine:uroporphyrin-III C-methyltransferase | H(+) + NADH(2-) + sirohydrochlorin <-> NAD(+) + dihydrosirohydrochlorin | intracellular | 1.3.1.76, 2.1.1.107 | PPE_03680 | -
MNXR59917_i: sirohydrochlorin cobalt-lyase | H(+) + cobalt-sirohydrochlorin <-> Co(2+) + sirohydrochlorin | intracellular | 4.99.1.3 | PPE_04547 or MetaCyc_GH6J_4529_MONOMER | -
MNXR55153_i: hydrogenobyrinic-acid-a,c-diamide:cobalt cobalt-ligase (ADP-forming) | H2O + ATP + Co(2+) + hydrogenobyrinate a,c-diamide <-> 3 H(+) + ADP + phosphate + cob(II)yrinic acid a,c diamide(4-) | intracellular | 6.6.1.2 | - | -
MNXR36227_i: cobyrinate:L-glutamine amido-ligase (ADP-forming) | 2 H(+) + 2 ADP + 2 L-glutamate + 2 phosphate + cob(II)yrinic acid a,c diamide(4-) <-> cob(II)yrinate(6-) + 2 H2O + 2 ATP + 2 L-glutamine zwitterion | intracellular | 6.3.5.11 | PPE_04539 | -
MNXR55166_i: R05814 | cob(II)yrinate(6-) <-> cobalt-precorrin-8X | intracellular | 5.4.1.2 | PPE_04545 | -
MNXR36169_i: R05224 | 2 H2O + 2 ATP + 2 L-glutamine zwitterion + hydrogenobyrinate <-> 2 H(+) + 2 ADP + 2 L-glutamate + 2 phosphate + hydrogenobyrinate a,c-diamide | intracellular | 6.3.5.9 | PPE_04539 or MetaCyc_GH6J_4521_MONOMER | -
MNXR36170_i: R05225 | 4 H(+) + 4 ADP + adenosylcobyrate + 4 L-glutamate + 4 phosphate <-> adenosylcob(III)yrinate a,c-diamide + 4 H2O + 4 ATP + 4 L-glutamine zwitterion | intracellular | 6.3.5.10 | PPE_01292 or MetaCyc_GH6J_1287_MONOMER | -
MNXR55914_i: S-Adenosyl-L-methionine:uroporphyrin-III C-methyltransferase | H(+) + 2 H(+) + siroheme <-> Fe(2+) + sirohydrochlorin | intracellular | 4.99.1.4 | PPE_03680 or MetaCyc_GH6J_3664_MONOMER | -
MNXR55401_i: protoheme ferro-lyase (protoporphyrin-forming) | 2 H(+) + heme b <-> Fe(2+) + Protoporphyrin | intracellular | 4.99.1.1 | PPE_01684 or MetaCyc_GH6J_1678_MONOMER | -
MNXR2250_i: Fe(II):oxygen oxidoreductase | 4 H(+) + 4 Fe(2+) + dioxygen <-> 4 Fe(3+) + 2 H2O | intracellular | 1.16.3.1 | PPE_02303 or MetaCyc_GH6J_2297_MONOMER | -
MNXR56673_i: protoporphyrinogen-IX:oxygen oxidoreductase | 3 hydrogen peroxide + Protoporphyrin <-> protoporphyrinogen(2-) + 3 dioxygen | intracellular | 1.3.3.4 | PPE_01685 or PPE_03392 or MetaCyc_GH6J_1679_MONOMER or MetaCyc_GH6J_3378_MONOMER | -
MNXR1272_i: Coproporphyrinogen:oxygen oxidoreductase(decarboxylating) | 2 H(+) + dioxygen + coproporphyrinogen III(4-) <-> 2 CO(2) + 2 H2O + protoporphyrinogen(2-) | intracellular | 1.3.3.3 | PPE_02625 or PPE_03219 or MetaCyc_GH6J_2617_MONOMER | -
MNXR5288_i: Uroporphyrinogen-III carboxy-lyase | 4 H(+) + uroporphyrinogen III(8-) <-> 4 CO(2) + coproporphyrinogen III(4-) | intracellular | 4.1.1.37 | PPE_01683 or MetaCyc_GH6J_1677_MONOMER | -
MNXR5289_i: Uroporphyrinogen I carboxy-lyase | 4 H(+) + uroporphyrinogen I <-> 4 CO(2) + coproporphyrinogen I | intracellular | 4.1.1.37 | PPE_01683 or MetaCyc_GH6J_1677_MONOMER | -
MNXR5061_i: L-threonine-O-3-phosphate carboxy-lyase | H(+) + O-phosphonato-L-threonine(2-) <-> CO(2) + (R)-1-ammoniopropan-2-yl phosphate(1-) | intracellular | 4.1.1.81 | MetaCyc_GH6J_1277_MONOMER | -
MNXR469_i: adenosylcobyric acid:(R)-1-aminopropan-2-yl phosphate ligase | H(+) + ADP + adenosylcobinamide phosphate(1-) + phosphate <-> (R)-1-ammoniopropan-2-yl phosphate(1-) + ATP + adenosylcobyrate | intracellular | 6.3.1.10 | PPE_01283 or MetaCyc_GH6J_1278_MONOMER | -
MNXR468_i: adenosylcobyric acid:(R)-1-aminopropan-2-ol ligase (ADP-forming) | H(+) + adenosylcobinamide + ADP + phosphate <-> (2R)-2-hydroxypropylammonium + ATP + adenosylcobyrate | intracellular | 6.3.1.10 | PPE_01283 | -
MNXR494_i: adenosylcobinamide amidohydrolase | H2O + adenosylcobinamide <-> (2R)-2-hydroxypropylammonium + adenosylcobyrate | intracellular | 3.5.1.90 | PPE_01283 | -
MNXR61165_i: protoporphyrinogen IX:menaquinone oxidoreductase | Protoporphyrin + 3 Menaquinol <-> protoporphyrinogen(2-) + 3 Menaquinone | intracellular | 1.3.5.3 | PPE_01685 or PPE_03392 | -
MNXR5287_i: Hydroxymethylbilane hydro-lyase(cyclizing) | H2O + uroporphyrinogen III(8-) <-> preuroporphyrinogen(8-) | intracellular | 4.2.1.75 | PPE_03678 or PPE_04550 | -
MNXR2980_i: porphobilinogen:(4-[2-carboxyethyl]-3-[carboxymethyl]pyrrol-2-yl)methyltransferase (hydrolysing) | H2O + 4 porphobilinogen(1-) <-> 4 NH4(+) + preuroporphyrinogen(8-) | intracellular | 2.5.1.61, 4.2.1.24, 4.3.1.8 | PPE_03679 | -
MNXR356_i: R05222 | H(+) + GTP + adenosylcobinamide phosphate(1-) <-> diphosphate(3-) + adenosylcobinamide-GDP | intracellular | 2.7.7.62 | PPE_01290 or MetaCyc_GH6J_1285_MONOMER | -
MNXR496_i: R05223 | H(+) + GMP(3-) + adenosylcobalamin <-> adenosylcobinamide-GDP + alpha-ribazole | intracellular | 2.7.8.26 | PPE_01291 or MetaCyc_GH6J_1286_MONOMER | -
MNXR4671_i: R04594 | alpha-ribazole + phosphate <-> alpha-ribazole 5'-phosphate(2-) + H2O | intracellular | 3.1.3.73 | PPE_01284 or MetaCyc_GH6J_1279_MONOMER | -
MNXR3837_i: Nicotinate-nucleotide:dimethylbenzimidazole phospho-D-ribosyltransferase | H(+) + alpha-ribazole 5'-phosphate(2-) + nicotinate <-> 5,6-dimethylbenzimidazole + nicotinate beta-D-ribonucleotide | intracellular | 2.4.2.21 | PPE_01289 or MetaCyc_GH6J_1284_MONOMER | -
MNXR4380_i: 5-aminolevulinate hydro-lyase (adding 5-aminolevulinate and cyclizing; porphobilinogen-forming) | H(+) + 2 H2O + porphobilinogen(1-) <-> 2 5-aminolevulinate | intracellular | 4.2.1.24 | PPE_03677 or MetaCyc_GH6J_3661_MONOMER | -
MNXR32101_i: Precorrin 8X 11,12-methylmutase | H(+) + precorrin-8X(7-) <-> hydrogenobyrinate | intracellular | 5.4.1.2 | PPE_04545 or MetaCyc_GH6J_4527_MONOMER | -
MNXR495_i: R05221 | H(+) + ADP + adenosylcobinamide phosphate(1-) <-> ATP + adenosylcobinamide | intracellular | 2.7.1.156 | PPE_01290 or MetaCyc_GH6J_1285_MONOMER | -
MNXR60183_i: R06558 | H(+) + GTP + adenosylcobinamide <-> H(+) + GDP(2-) + adenosylcobinamide phosphate(1-) | intracellular | 2.7.1.156 | PPE_01290 | -

Genes: PPE_02625, PPE_03219, MetaCyc_GH6J_2617_MONOMER, MetaCyc_GH6J_3205_MONOMER, PPE_03927, MetaCyc_GH6J_3908_MONOMER, PPE_01684, MetaCyc_GH6J_1678_MONOMER, PPE_02303, MetaCyc_GH6J_2297_MONOMER, PPE_01685, PPE_03392, MetaCyc_GH6J_1679_MONOMER, MetaCyc_GH6J_3378_MONOMER, PPE_01683, MetaCyc_GH6J_1677_MONOMER, PPE_03678, PPE_04550, PPE_03679, PPE_03677, MetaCyc_GH6J_3661_MONOMER, PPE_00730, PPE_03676, MetaCyc_GH6J_728_MONOMER, MetaCyc_GH6J_3660_MONOMER, PPE_03682, MetaCyc_GH6J_3666_MONOMER, PPE_02012, PPE_04303, MetaCyc_GH6J_2006_MONOMER, MetaCyc_GH6J_4285_MONOMER, PPE_03680, MetaCyc_GH6J_3664_MONOMER, PPE_04547, MetaCyc_GH6J_4529_MONOMER, PPE_04542, PPE_04548, PPE_04541, PPE_04546, MetaCyc_GH6J_4523_MONOMER, PPE_04545, MetaCyc_GH6J_4527_MONOMER, PPE_04539, MetaCyc_GH6J_4521_MONOMER, PPE_01292, MetaCyc_GH6J_1287_MONOMER, PPE_01290, MetaCyc_GH6J_1285_MONOMER, PPE_01291, MetaCyc_GH6J_1286_MONOMER, PPE_01284, MetaCyc_GH6J_1279_MONOMER, PPE_01289, MetaCyc_GH6J_1284_MONOMER, PPE_03915, PPE_01283, MetaCyc_GH6J_1278_MONOMER, PPE_04543, MetaCyc_GH6J_4525_MONOMER, PPE_04540, PPE_04544, MetaCyc_GH6J_1277_MONOMER